Latilactobacillus_curvatus_ELA204096__testmultiplegenomes.RAST.fbamodel (TheMEMOLab/SalmonMicrobialGenomeAtlas_SMGA): Glyoxylate and dicarboxylate metabolism
Organism: Latilactobacillus curvatus
4 reactions and 3 genes.
The model file names no subsystems; reactions are grouped by the subsystem or pathway that their identifiers have in BiGG, VMH, KEGG or MetaCyc, so a group may be only a fragment of its pathway.

1. hydrogen-peroxide:hydrogen-peroxide oxidoreductase (rxn00006_c0), EC 1.11.1.21, 1.11.1.6
   2 H2O + O2 => 2 H2O2  (cytosol_0)
   Genes: Latilactobacillus_curvatus_ELA204096__testmultiplegenomes.RAST.CDS.1149

2. Glycerate NAD plus oxidoreductase (rxn01280_c0), EC 1.1.1.60
   NAD + Glycerate <=> NADH + H+ + Tartronate semialdehyde  (cytosol_0)
   Genes: Latilactobacillus_curvatus_ELA204096__testmultiplegenomes.RAST.CDS.1639

3. Glycerate NADP plus oxidoreductase (rxn01281_c0), EC 1.1.1.60
   NADP + Glycerate <=> NADPH + H+ + Tartronate semialdehyde  (cytosol_0)
   Genes: Latilactobacillus_curvatus_ELA204096__testmultiplegenomes.RAST.CDS.1639

4. 2-Phosphoglycolate phosphohydrolase (rxn00980_c0), EC 3.1.3.18
   H2O + 2-Phosphoglycolate => Phosphate + Glycolate  (cytosol_0)
   Genes: Latilactobacillus_curvatus_ELA204096__testmultiplegenomes.RAST.CDS.972